One subsystem of EMBL GEMs Microbacterium humi DSM 21799, a genome-scale metabolic model of Microbacterium humi DSM 21799: 6 reactions and 4 genes.
The model file names no subsystems; reactions are grouped by the subsystem or pathway that their identifiers have in BiGG, VMH, KEGG or MetaCyc, so a group may be only a fragment of its pathway.

1. Allantoinase, EC 3.5.2.5
   Allantoin + H2O => Allantoate + H+  (cytosol)
   Genes: WP_091186817.1

2. GLYCL 2, EC 2.1.2.10
   CO2 + 5,10-Methylenetetrahydrofolate + NADH + Ammonium => Glycine + NAD+ + 5,6,7,8-Tetrahydrofolate  (cytosol)
   Genes: WP_091187489.1

3. Carboxylic acid dissociation
   CO2 + H2O <=> Carbonic acid  (cytosol)
   Genes: WP_091178681.1

4. Nitric oxide dioxygenase, EC 1.14.12.17
   NADH + 2 Nitric oxide + 2 O2 => H+ + NAD+ + 2 Nitrate  (cytosol)
   Genes: WP_091180498.1

5. Nitric oxide dioxygenase, EC 1.14.12.17
   NADPH + 2 Nitric oxide + 2 O2 => H+ + NADP+ + 2 Nitrate  (cytosol)
   Genes: WP_091180498.1

6. Ureidoglycolate hydrolase, EC 3.5.3.19
   2 H+ + H2O + (-)-Ureidoglycolate => CO2 + Glyoxylate + 2 Ammonium  (cytosol)

Genes: WP_091186817.1, WP_091187489.1, WP_091178681.1, WP_091180498.1

Subsystem: Nitrogen metabolism